AGORA2 Erysipelatoclostridium nov ERR2221240: Urea cycle
Organism: Erysipelatoclostridium nov ERR2221240
6 reactions and 7 genes.

1. N-acetylglutamate synthase, EC 2.3.1.1
   Acetyl-CoA + L-glutamate → N-acetyl-L-glutamate(2-) + CoA + H+  (cytosol)
   Genes: ERR2221240.contigs.RAST.CDS.870 or ERR2221240.contigs.RAST.CDS.1958 or ERR2221240.contigs.RAST.CDS.2055

2. N-acetyl-g-glutamyl-phosphate reductase, EC 1.2.1.38
   2-acetamido-5-oxopentanoate + NADP+ + phosphate ⇌ N-acetyl-L-gamma-glutamyl phosphate(3-) + H+ + NADPH  (cytosol)
   Genes: ERR2221240.contigs.RAST.CDS.1957

3. Arginase, EC 3.5.3.1
   L-arginine + H2O → Ornithine + Urea  (cytosol)
   Genes: ERR2221240.contigs.RAST.CDS.1974

4. ornithine carbamoyltransferase, EC 2.1.3.3
   Carbamoyl phosphate + Ornithine ⇌ L-citrulline + H+ + phosphate  (cytosol)
   Genes: ERR2221240.contigs.RAST.CDS.1945

5. L-Glutamate 5-Semialdehyde Dehydratase (Spontaneous)
   L-Glutamate 5-semialdehyde → 1-Pyrroline-5-carboxylate + H2O + H+  (cytosol)

6. Spermidine Synthase, EC 2.5.1.16
   S-Adenosylmethioninamine + Putrescine → 5-Methylthioadenosine + H+ + Spermidine  (cytosol)
   Genes: ERR2221240.contigs.RAST.CDS.933